Membrane Metabolism in an organism or community that the file does not name
Subsystem of Model Exported from COBRA Toolbox (egreen18/LrGG_GEM), a genome-scale metabolic model of an organism or community that the file does not name. It holds 9 reactions and 1 gene.
The model file names no subsystems; reactions are grouped by the subsystem or pathway that their identifiers have in BiGG, VMH, KEGG or MetaCyc, so a group may be only a fragment of its pathway.

1. FASm220
   3 H+ + 2 NADPH + Arachidic acid + (S)-Methylmalonyl-CoA -> H2O + CoA + 2 NADP+ + CO2 + Methyl behenic acid  (cytosol)
   Genes: COBRAProtein245

2. FASm240
   3 H+ + 2 NADPH + (S)-Methylmalonyl-CoA + Methyl behenic acid -> H2O + CoA + 2 NADP+ + CO2 + Dimethyl lignoceric acid  (cytosol)
   Genes: COBRAProtein245

3. FASm260
   3 H+ + 2 NADPH + (S)-Methylmalonyl-CoA + Dimethyl lignoceric acid -> H2O + CoA + 2 NADP+ + CO2 + Tri-methyl hexacosanoate  (cytosol)
   Genes: COBRAProtein245

4. FASm280
   3 H+ + 2 NADPH + (S)-Methylmalonyl-CoA + Tri-methyl hexacosanoate -> H2O + CoA + 2 NADP+ + CO2 + Tetra-methyl octacosanoate  (cytosol)
   Genes: COBRAProtein245

5. PDIMAS
   2 H+ + 2 Tetra-methyl octacosanoate + Phthiocerol A -> 2 H2O + Phthiocerol dimycocerosate A (Mtb)  (cytosol)

6. PREPTHS
   14 H+ + 10 NADPH + 2 Malonyl-CoA + Eicosanoyl-ACP (n-C20:0) + 2 (S)-Methylmalonyl-CoA -> 5 H2O + 4 CoA + 10 NADP+ + 2 CO2 + Phthiocerol precursor bound ACP  (cytosol)

7. PREPHACPH
   H2O + Phthiocerol precursor bound ACP -> H+ + Acyl carrier protein + Phthiocerol precursor  (cytosol)

8. PHTHDLS
   H+ + Phthiocerol precursor -> CO2 + Phthiodolone  (cytosol)

9. PHTHS
   NADPH + S-Adenosyl-L-methionine + Phthiodolone -> NADP+ + S-Adenosyl-L-homocysteine + Phthiocerol A  (cytosol)